# Secondary Metabolites: Valine and L-Leucine Biosynthesis from Pyruvate (SMP0463540)

Organism: Parabacteroides goldsteinii dnLKV18
Category: Metabolite Pathway / Metabolic
Propagated by homology from SMP0000994

## Summary
The biosynthesis of Valine and L-leucine from pyruvic acid starts with pyruvic acid interacting with a hydrogen ion through a acetolactate synthase / acetohydroxybutanoate synthase resulting in a release of a carbon dioxide, a (S)-2-acetolactate. The latter compound then interacts with a hydrogen ion through a NADPH-driven acetohydroxy acid isomeroreductase resulting in the release of a NADP, a (R) 2,3-dihydroxy-3-methylvalerate. The latter compound is then dehydrated by a dihydroxy acid dehydratase resulting in the release of a water molecule an 3-methyl-2-oxovaleric acid. The 3-methyl-2-oxovaleric acid can produce an L-valine by interacting with a L-glutamic acid through a Valine Transaminase resulting in the release of a Oxoglutaric acid and a L-valine. The 3-methyl-2-oxovaleric acid then interacts with an acetyl-CoA and a water molecule through a 2-isopropylmalate synthase resulting in the release of a hydrogen ion, a Coenzyme A and a 2-Isopropylmalic acid. The isopropylimalic acid is then hydrated by interacting with a isopropylmalate isomerase resulting in a 3-isopropylmalate. This compound then interacts with an NAD driven 3-isopropylmalate dehydrogenase resulting in a NADH, a hydrogen ion and a 2-isopropyl-3-oxosuccinate. The latter compound then interacts with hydrogen ion spontaneously resulting in a carbon dioxide and a ketoleucine. The ketoleucine then interacts with a L-glutamic acid through a branched-chain amino-acid aminotransferase resulting in the oxoglutaric acid and L-leucine.